One subsystem of Lactobacillus plantarum strain LPL-1 (Tjmoutinho/Lactobacillus), a genome-scale metabolic model of Lactiplantibacillus plantarum: 14 reactions and 19 genes.
The model file names no subsystems; reactions are grouped by the subsystem or pathway that their identifiers have in BiGG, VMH, KEGG or MetaCyc, so a group may be only a fragment of its pathway.

reaction | equation | compartment | EC | gene rule | PMID
Succinate-semialdehyde:NADP+ oxidoreductase | H2O + NADP + 4-Oxobutanoate => NADPH + Succinate + 2 H+ | cytosol | 1.2.1.16, 1.2.1.79 | 1590_._482_._peg_._424 | -
N-Acetyl-L-aspartate amidohydrolase | H2O + N-Acetyl-L-aspartate <=> Acetate + L-Aspartate | cytosol | 3.5.1.15 | 1590_._482_._peg_._836 | -
L-aspartate:L-glutamine amido-ligase (AMP-forming) | H2O + ATP + L-Aspartate + L-Glutamine => PPi + AMP + L-Glutamate + 2 H+ + L-Asparagine | cytosol | 6.3.5.4 | 1590_._482_._peg_._2238 | -
L-Glutamate:ammonia ligase (ADP-forming) | ATP + NH3 + L-Glutamate => ADP + Phosphate + L-Glutamine + H+ | cytosol | 6.3.1.2 | 1590_._482_._peg_._1701 | -
L-Glutamate:NADP+ oxidoreductase (deaminating) | H2O + NADP + L-Glutamate <=> NADPH + NH3 + 2-Oxoglutarate + H+ | cytosol | 1.4.1.3, 1.4.1.4 | 1590_._482_._peg_._2015 | -
L-Aspartate:2-oxoglutarate aminotransferase | 2-Oxoglutarate + L-Aspartate <=> L-Glutamate + Oxaloacetate | cytosol | 2.6.1.1 | 1590_._482_._peg_._1560 or 1590_._482_._peg_._1856 or 1590_._482_._peg_._1858 or 1590_._482_._peg_._1950 or 1590_._482_._peg_._2355 or 1590_._482_._peg_._783 or 1590_._482_._peg_._784 | -
L-glutamate 1-carboxy-lyase (4-aminobutanoate-forming) | L-Glutamate + H+ => CO2 + GABA | cytosol | 4.1.1.15 | 1590_._482_._peg_._155 | -
L-Asparagine amidohydrolase | H2O + L-Asparagine => NH3 + L-Aspartate | cytosol | 3.5.1.1, 3.5.1.38 | 1590_._482_._peg_._736 | -
L-Aspartate:ammonia ligase (AMP-forming) | ATP + NH3 + L-Aspartate => PPi + AMP + 2 H+ + L-Asparagine | cytosol | 6.3.1.1, 6.3.5.4 | 1590_._482_._peg_._2258 | -
L-Citrulline:L-aspartate ligase (AMP-forming) | ATP + L-Aspartate + Citrulline <=> PPi + AMP + 2 H+ + L-Argininosuccinate | cytosol | 6.3.4.5 | 1590_._482_._peg_._2446 | -
2-(Nomega-L-arginino)succinate arginine-lyase (fumarate-forming) | L-Argininosuccinate <=> L-Arginine + Fumarate | cytosol | 4.3.2.1 | 1590_._482_._peg_._2445 | -
L-Aspartate ammonia-lyase | L-Aspartate <=> NH3 + Fumarate | cytosol | 3.5.1.38, 4.3.1.1 | 1590_._482_._peg_._648 | -
Succinate-semialdehyde:NAD+ oxidoreductase | H2O + NAD + 4-Oxobutanoate => NADH + Succinate + 2 H+ | cytosol | 1.2.1.16, 1.2.1.24 | 1590_._482_._peg_._424 | -
Carbon-dioxide:ammonia ligase (ADP-forming,carbamate-phosphorylating) | H2O + 2 ATP + CO2 + NH3 <=> 2 ADP + Phosphate + 3 H+ + Carbamoylphosphate | cytosol | 6.3.4.16, 6.3.4.16- | 1590_._482_._peg_._2692 | -

Genes: 1590_._482_._peg_._424, 1590_._482_._peg_._2238, 1590_._482_._peg_._2445, 1590_._482_._peg_._836, 1590_._482_._peg_._2258, 1590_._482_._peg_._1701, 1590_._482_._peg_._2692, 1590_._482_._peg_._2015, 1590_._482_._peg_._1560, 1590_._482_._peg_._1856, 1590_._482_._peg_._1858, 1590_._482_._peg_._1950, 1590_._482_._peg_._2355, 1590_._482_._peg_._783, 1590_._482_._peg_._784, 1590_._482_._peg_._155, 1590_._482_._peg_._2446, 1590_._482_._peg_._736, 1590_._482_._peg_._648

Subsystem: Alanine, aspartate and glutamate metabolism